Pathway: Biosynthesis of nucleotide sugars - Corynebacterium atrinae
KEGG pathway catr01250
Organism: Corynebacterium atrinae (Prokaryotes > Bacteria > Actinomycetota > Corynebacterium)
Derived from the reference map by orthology, which does not show that the pathway is active here.
Class: Pathway map

## UDP-MurNAc biosynthesis, Fru-6P => UDP-MurNAc (module M00995, complete in this genome)
1. D-Fructose 6-phosphate => D-Glucosamine 6-phosphate. L-Glutamine + D-Fructose 6-phosphate <=> L-Glutamate + D-Glucosamine 6-phosphate (R00768, EC 2.6.1.16). Catalysed by glutamine---fructose-6-phosphate transaminase (isomerizing): glmS (CATRI_02315).
2. D-Glucosamine 6-phosphate => alpha-D-Glucosamine 1-phosphate. alpha-D-Glucosamine 1-phosphate <=> D-Glucosamine 6-phosphate (R02060, EC 5.4.2.10). Catalysed by phosphoglucosamine mutase: glmM (CATRI_02290).
3. alpha-D-Glucosamine 1-phosphate => N-Acetyl-alpha-D-glucosamine 1-phosphate. Acetyl-CoA + alpha-D-Glucosamine 1-phosphate <=> CoA + N-Acetyl-alpha-D-glucosamine 1-phosphate (R05332, EC 2.3.1.157). Catalysed by bifunctional UDP-N-acetylglucosamine pyrophosphorylase / glucosamine-1-phosphate N-acetyltransferase: glmU (CATRI_03985).
4. N-Acetyl-alpha-D-glucosamine 1-phosphate => UDP-N-acetyl-alpha-D-glucosamine. UTP + N-Acetyl-alpha-D-glucosamine 1-phosphate <=> Diphosphate + UDP-N-acetyl-alpha-D-glucosamine (R00416, EC 2.7.7.23). Catalysed by bifunctional UDP-N-acetylglucosamine pyrophosphorylase / glucosamine-1-phosphate N-acetyltransferase: glmU.
5. UDP-N-acetyl-alpha-D-glucosamine => UDP-N-acetyl-3-(1-carboxyvinyl)-D-glucosamine. Phosphoenolpyruvate + UDP-N-acetyl-alpha-D-glucosamine <=> UDP-N-acetyl-3-(1-carboxyvinyl)-D-glucosamine + Orthophosphate (R00660, EC 2.5.1.7). Catalysed by UDP-N-acetylglucosamine 1-carboxyvinyltransferase: murA (CATRI_10945).
6. UDP-N-acetyl-3-(1-carboxyvinyl)-D-glucosamine => UDP-N-acetylmuramate. UDP-N-acetylmuramate + NAD+ <=> UDP-N-acetyl-3-(1-carboxyvinyl)-D-glucosamine + NADH + H+ (R03191, EC 1.3.1.98). Catalysed by UDP-N-acetylmuramate dehydrogenase: murB (CATRI_01490). Alternatively: UDP-N-acetylmuramate + NADP+ <=> UDP-N-acetyl-3-(1-carboxyvinyl)-D-glucosamine + NADPH + H+ (R03192, EC 1.3.1.98). Catalysed by UDP-N-acetylmuramate dehydrogenase: murB.

## UDP-Glc biosynthesis, Glc => UDP-Glc (module M00549, complete in this genome)
1. alpha-D-Glucose => alpha-D-Glucose 6-phosphate. ATP + alpha-D-Glucose <=> ADP + alpha-D-Glucose 6-phosphate (R01786, EC 2.7.1.2). Catalysed by glucokinase: glkA1 (CATRI_08815), glkA2 (CATRI_11355). Alternatively: Polyphosphate + alpha-D-Glucose <=> Polyphosphate + alpha-D-Glucose 6-phosphate (R02189, EC 2.7.1.63). Catalysed by polyphosphate glucokinase: ppgK (CATRI_07535).
2. alpha-D-Glucose 6-phosphate => D-Glucose 1-phosphate. D-Glucose 1-phosphate <=> alpha-D-Glucose 6-phosphate (R00959, EC 5.4.2.2). Catalysed by phosphoglucomutase: pgm (CATRI_10895).
3. D-Glucose 1-phosphate => UDP-glucose. UTP + D-Glucose 1-phosphate <=> Diphosphate + UDP-glucose (R00289, EC 2.7.7.9). Catalysed by UTP--glucose-1-phosphate uridylyltransferase: gtaB (CATRI_03645).

## dTDP-L-Rha biosynthesis, Glc-1P => dTDP-L-Rha (module M00793, complete in this genome)
1. D-Glucose 1-phosphate => dTDP-glucose. dTTP + D-Glucose 1-phosphate <=> Diphosphate + dTDP-glucose (R02328, EC 2.7.7.24). Catalysed by glucose-1-phosphate thymidylyltransferase: rmlA1 (CATRI_01380).
2. dTDP-glucose => dTDP-4-oxo-6-deoxy-D-glucose. dTDP-glucose <=> dTDP-4-oxo-6-deoxy-D-glucose + H2O (R06513, EC 4.2.1.46). Catalysed by dTDP-glucose 4,6-dehydratase: rmlB (CATRI_01390).
3. dTDP-4-oxo-6-deoxy-D-glucose <=> dTDP-4-dehydro-beta-L-rhamnose (R06514, EC 5.1.3.13). Catalysed by dTDP-4-dehydrorhamnose 3,5-epimerase/reductase: rfbC (CATRI_01385).
4. dTDP-4-dehydro-beta-L-rhamnose => dTDP-L-rhamnose. dTDP-L-rhamnose + NADP+ <=> dTDP-4-dehydro-beta-L-rhamnose + NADPH + H+ (R02777, EC 1.1.1.133). Catalysed by dTDP-4-dehydrorhamnose 3,5-epimerase/reductase: rfbC.

## GDP-Man biosynthesis, Fru-6P => GDP-Man (module M01000, complete in this genome)
1. D-Fructose 6-phosphate <=> D-Mannose 6-phosphate. D-Mannose 6-phosphate <=> D-Fructose 6-phosphate (R00772, EC 5.3.1.8). Catalysed by mannose-6-phosphate isomerase: manA (CATRI_02955).
2. D-Mannose 6-phosphate <=> D-Mannose 1-phosphate (R01818, EC 5.4.2.8). Catalysed by phosphomannomutase: algC (CATRI_02945), CATRI_08285.
3. D-Mannose 1-phosphate => GDP-mannose. GTP + D-Mannose 1-phosphate <=> Diphosphate + GDP-mannose (R00885, EC 2.7.7.13). Catalysed by mannose-1-phosphate guanylyltransferase: hddC (CATRI_02925).

## UDP-Galf biosynthesis, UDP-Glc => UDP-Galf (module M01004, complete in this genome)
1. UDP-glucose <=> UDP-alpha-D-galactose (R00291, EC 5.1.3.2). Catalysed by UDP-glucose 4-epimerase: CATRI_01360, galE (CATRI_07590).
2. UDP-alpha-D-galactose <=> UDP-alpha-D-galactofuranose (R00505, EC 5.4.99.9). Catalysed by UDP-galactopyranose mutase: glf (CATRI_12490).

## Further reactions
* UDP-N-acetyl-alpha-D-glucosamine => UDP-N-acetyl-2-amino-2-deoxy-D-glucuronate. UDP-N-acetyl-alpha-D-glucosamine + 2 NAD+ + H2O <=> UDP-N-acetyl-2-amino-2-deoxy-D-glucuronate + 2 NADH + 2 H+ (R00421, EC 1.1.1.136). Catalysed by UDP-N-acetyl-D-glucosamine dehydrogenase: wbpA (CATRI_12345).
* UDP-glucose => UDP-glucuronate. UDP-glucose + H2O + 2 NAD+ <=> UDP-glucuronate + 2 NADH + 2 H+ (R00286, EC 1.1.1.22). Catalysed by UDPglucose 6-dehydrogenase: tuaD (CATRI_12255).
* alpha-D-Galactose => alpha-D-Galactose 1-phosphate. ATP + alpha-D-Galactose <=> ADP + alpha-D-Galactose 1-phosphate (R01092, EC 2.7.1.6). Catalysed by galactokinase: galK (CATRI_09075).
* D-Glucose 1-phosphate => ADP-glucose. ATP + D-Glucose 1-phosphate <=> Diphosphate + ADP-glucose (R00948, EC 2.7.7.27). Catalysed by glucose-1-phosphate adenylyltransferase: glgC (CATRI_04815).
* alpha-D-Glucose 6-phosphate <=> D-Fructose 6-phosphate (R13199, EC 5.3.1.9). Catalysed by glucose-6-phosphate isomerase: pgi (CATRI_03490).
* UDP-L-arabinose <=> UDP-L-arabinofuranose (R09009, EC 5.4.99.9). Catalysed by UDP-galactopyranose mutase: glf.

## Modules complete in this genome
* UDP-Glc biosynthesis, Glc => UDP-Glc (M00549)
* dTDP-L-Rha biosynthesis, Glc-1P => dTDP-L-Rha (M00793)
* UDP-GlcNAc biosynthesis, prokaryotes, Fru-6P => UDP-GlcNAc (M00909)
* UDP-MurNAc biosynthesis, Fru-6P => UDP-MurNAc (M00995)
* UDP-Galf biosynthesis, UDP-Glc => UDP-Galf (M01004)
* GDP-Man biosynthesis, Fru-6P => GDP-Man (M01000)
